AGORA2 Staphylococcus aureus B40950: genome-scale metabolic model of Staphylococcus aureus B40950 (version 2.01)
AGORA2 reconstructs the metabolism of human-associated microbes: drafts from KBase/ModelSEED refined with the DEMETER pipeline (Heinken et al. 2023, PMID 36658342).

The model has 1403 reactions, 1170 metabolites and 829 genes. Metabolites by compartment: cytosol 1003, extracellular space 167.

Subsystems (reactions, genes):
- Transport, extracellular: 191, 147
- Exchange/demand reaction: 185, 112
- Glycerophospholipid metabolism: 157, 22
- Fatty acid synthesis: 124, 11
- Cell wall biosynthesis: 71, 32
- Nucleotide interconversion: 67, 30
- Valine, leucine, and isoleucine metabolism: 33, 26
- Glycolysis/gluconeogenesis: 33, 33
- Ubiquinone and other terpenoid-quinone biosynthesis: 24, 12
- Arginine and proline metabolism: 24, 25
- Folate metabolism: 24, 18
- Pyrimidine synthesis: 23, 14
- Glycine, serine, alanine, and threonine metabolism: 22, 23
- Citric acid cycle: 21, 21
- Pyruvate metabolism: 21, 26
- Pentose phosphate pathway: 20, 19
- Methionine and cysteine metabolism: 19, 20
- Peptide metabolism: 18, 3
- Histidine metabolism: 17, 16
- Reactions with no subsystem: 15, 20
- Vitamin B2 metabolism: 14, 13
- Aminosugar metabolism: 13, 16
- Thiamine metabolism: 12, 9
- Vitamin B12 metabolism: 11, 3
- CoA synthesis: 11, 10
- Purine synthesis: 11, 12
- Phenylalanine metabolism: 11, 12
- Purine catabolism: 10, 9
- Heme synthesis: 10, 10
- Pyrimidine catabolism: 10, 4
- NAD metabolism: 10, 8
- Galactose metabolism: 9, 6
- Tryptophan metabolism: 9, 14
- Fatty acid oxidation: 9, 8
- Lysine metabolism: 8, 8
- Alanine and aspartate metabolism: 8, 8
- Terpenoid backbone biosynthesis: 8, 5
- Drug metabolism: 7, 5
- Glutamate metabolism: 7, 10
- Glyoxylate and dicarboxylate metabolism: 7, 9
- Glutathione metabolism: 6, 4
- Urea cycle: 6, 7
- Cholesterol metabolism: 6, 5
- Fructose and mannose metabolism: 6, 6
- Propanoate metabolism: 5, 7
- Butanoate metabolism: 5, 6
- Squalene and cholesterol synthesis: 5, 5
- Starch and sucrose metabolism: 5, 3
- Unassigned: 5, 4
- Beta-alanine metabolism: 4, 3
- Nucleotide salvage pathway: 4, 4
- Biotin metabolism: 4, 5
- Pentose and glucuronate interconversions: 3, 3
- Naphthalene degradation: 3, 1
- Inositol phosphate metabolism: 3, 1
- Tyrosine metabolism: 3, 4
- ROS detoxification: 3, 8
- Polycyclic aromatic hydrocarbon degradation: 2, 1
- Vitamin B6 metabolism: 2, 3
- Aminobenzoate degradation: 2, 2
- Methane metabolism: 2, 2
- Oxidative phosphorylation: 2, 5
- tRNA Charging: 2, 2
- Nitrogen metabolism: 2, 1
- Sulfur metabolism: 2, 4
- Benzoate degradation: 1, 1
- Tetrahydrobiopterin metabolism: 1, 1
- Miscellaneous: 1, 0
- Selenoamino acid metabolism: 1, 1
- Biosynthesis of siderophore group nonribosomal peptides: 1, 1
- Lipoate metabolism: 1, 2
- Others: 1, 1